Nicotinate and nicotinamide metabolism in Mycobacterium szulgai
Subsystem of 1787.14 (emmamglass/ProbioticsAndWomensHealth), a genome-scale metabolic model of Mycobacterium szulgai. It holds 19 reactions and 27 genes.
The model file names no subsystems; reactions are grouped by the subsystem or pathway that their identifiers have in BiGG, VMH, KEGG or MetaCyc, so a group may be only a fragment of its pathway.
The model names genes by KEGG entries, such as mavi:RC58_02345. These are probably homologs, not this organism's own genes.

- H2O + NAD => Nicotinamide ribonucleotide + AMP + 2 H+ in the cytosol. NAD diphosphatase (EC 3.6.1.22, 3.6.1.9), encoded by mpa:MAP_3299c or mavi:RC58_02345.
- ATP + Nicotinamide ribonucleotide <=> NAD + PPi in the cytosol. Atp:Nicotinamide-Nucleotide Adenylyltransferase, Nucleus (EC 2.7.7.1, 2.7.7.18), encoded by mcz:BN45_10234 or mjd:JDM601_1487 or mtu:Rv0212c or mul:MUL_3692 or dtx:ATSB10_30130.
- N-Ribosylnicotinamide + ATP <=> ADP + H+ + Nicotinamide ribonucleotide in the cytosol. ATP:N-ribosylnicotinamide 5'-phosphotransferase (EC 2.7.1.22), encoded by mcz:BN45_10234 or mtu:Rv0212c.
- H2O + Nicotinamide ribonucleotide <=> Phosphate + N-Ribosylnicotinamide in the cytosol. Nicotinamide ribonucleotide phosphohydrolase (EC 3.1.3.5), encoded by bana:BARAN1_0251 or fpla:A4U99_16375.
- Phosphate + N-Ribosylnicotinamide <=> Nicotinamide + H+ + Ribose 1-phosphate in the cytosol. N-Ribosylnicotinamide:orthophosphate ribosyltransferase (EC 2.4.2.1), encoded by mhad:B586_17760.
- H2O + Nicotinamide <=> NH3 + Niacin in the cytosol. Nicotinamidase (EC 3.5.1.19, 3.5.1.4), encoded by mmin:MMIN_37020 or mmal:CKJ54_11225 or top:TOPB45_0407.
- PPi + Nicotinate ribonucleotide <=> PRPP + Niacin in the cytosol. Nicotinate Phosphoribosyltransferase (EC 2.4.2.11), encoded by mcz:BN45_30412 or aaxa:NCTC10138_01451.
- Nicotinate D-ribonucleoside + Phosphate <=> H+ + Niacin + Ribose 1-phosphate in the cytosol. Nicotinate D-ribonucleoside:orthophosphate ribosyltransferase (EC 2.4.2.1), encoded by mhad:B586_17760.
- H2O + N-Ribosylnicotinamide => beta-D-Ribofuranose + H+ + Nicotinamide in the cytosol. N-ribosylnicotinamide ribohydrolase (EC 3.2.2.-, 3.2.2.1), encoded by mcq:BN44_80050.
- H2O + Nicotinamide ribonucleotide <=> NH3 + Nicotinate ribonucleotide in the cytosol. Nicotinamide-D-ribonucleotide amidohydrolase (EC 3.5.1.42), encoded by mmi:MMAR_2796.
- Deamido-NAD + H2O <=> Nicotinate ribonucleotide + AMP + 2 H+ in the cytosol. Deamino-NAD+ nucleotidohydrolase (EC 3.6.1.22, 3.6.1.9), encoded by mpa:MAP_3299c or mavi:RC58_02345.
- ATP + Nicotinate ribonucleotide => PPi + Deamido-NAD in the cytosol. Atp:Nicotinamide-Nucleotide Adenylyltransferase, Nucleus (EC 2.7.7.1, 2.7.7.18), encoded by mcz:BN45_10234 or mjd:JDM601_1487 or mtu:Rv0212c or mul:MUL_3692 or dtx:ATSB10_30130.
- H2O + ATP + L-Glutamine + Deamido-NAD => NAD + PPi + AMP + L-Glutamate + 2 H+ in the cytosol. Nad(+) Synthase (Glutamine-Hydrolysing) (EC 6.3.5.1), encoded by mkn:MKAN_05300.
- H2O + Nicotinate ribonucleotide => Phosphate + Nicotinate D-ribonucleoside in the cytosol. Nicotinate D-ribonucleotide phosphohydrolase (EC 3.1.3.5), encoded by bana:BARAN1_0251 or fpla:A4U99_16375.
- NAD + NADPH <=> NADH + NADP in the cytosol. Nad(P)(+) Transhydrogenase (B-Specific) (EC 1.6.1.1, 1.6.1.2, 1.6.1.3), encoded by myo:OEM_49840 or mtu:Rv0155 or mhad:B586_01595 or mtx:M943_14020.
- 2 6-Hydroxypseudooxynicotine + O2 => 2 2,6-Dihydroxypseudooxynicotine in the cytosol. 6-hydroxypseudooxynicotinemonooxygenase (EC 1.14.18.-), encoded by rop:ROP_27510.
- ATP + NAD <=> NADP + ADP + H+ in the cytosol. Rxnbwi-19.X (EC 2.7.1.23), encoded by ams:AMIS_66040 or mkn:MKAN_28355.
- O2 + L-Aspartate => H2O2 + Iminoaspartate in the cytosol. L-Aspartate Oxidase (EC 1.4.3.16), encoded by mtn:ERDMAN_1755.
- Iminoaspartate + Glycerone-phosphate => Quinolinate + 2 H2O + Phosphate + H+ in the cytosol. Quinolinate Synthase (EC 2.5.1.72), encoded by mfj:MFLOJ_10030.